AGORA2 Prevotella oulorum F0390: Pyrimidine catabolism
Organism: Prevotella oulorum F0390
9 reactions and 8 genes.
Reactions are grouped by the subsystem they have in other AGORA2 strains.

1. DCMP Deaminase, EC 3.5.4.12
   dCMP + Water + proton <-> dUMP + Ammonium  (cytoplasm)
   Genes: HMPREF9431_RS01410

2. 5-Nucleotidase (dUMP), EC 3.1.3.5, 3.1.3.89
   dUMP + Water -> Deoxyuridine + hydrogenphosphate  (cytoplasm)
   Genes: HMPREF9431_RS02350 or HMPREF9431_RS01490 or HMPREF9431_RS06360 or HMPREF9431_RS06365 or surE

3. DUTP Diphosphatase, EC 3.6.1.-, 3.6.1.23, 3.6.1.9
   dUTP + Water -> dUMP + proton + Diphosphate  (cytoplasm)
   Genes: dut

4. 5-Nucleotidase (UMP), EC 3.1.3.5
   Water + UMP -> hydrogenphosphate + Uridine  (cytoplasm)
   Genes: HMPREF9431_RS02350 or HMPREF9431_RS01490 or HMPREF9431_RS06360 or HMPREF9431_RS06365

5. 5-Nucleotidase (dCMP), EC 3.1.3.5, 3.1.3.89
   dCMP + Water -> Deoxycytidine + hydrogenphosphate  (cytoplasm)
   Genes: HMPREF9431_RS01490 or HMPREF9431_RS02350 or HMPREF9431_RS06365 or HMPREF9431_RS06360

6. Deoxycytidine Deaminase, EC 3.5.4.5
   Deoxycytidine + Water + proton -> Deoxyuridine + Ammonium  (cytoplasm)
   Genes: cdd

7. 5-Nucleotidase (CMP), EC 3.1.3.5, 3.1.3.91
   CMP + Water -> Cytidine + hydrogenphosphate  (cytoplasm)
   Genes: HMPREF9431_RS01490 or HMPREF9431_RS02350 or HMPREF9431_RS06365 or HMPREF9431_RS06360

8. Cytidine Deaminase, EC 3.5.4.5
   Cytidine + Water + proton -> Ammonium + Uridine  (cytoplasm)
   Genes: cdd

9. 5-Nucleotidase (dTMP), EC 3.1.3.35, 3.1.3.5, 3.1.3.89
   dTMP + Water -> hydrogenphosphate + Thymidine  (cytoplasm)
   Genes: HMPREF9431_RS01490 or HMPREF9431_RS02350 or HMPREF9431_RS06365 or HMPREF9431_RS06360